One subsystem of AGORA2 Escherichia coli 2875000, a genome-scale metabolic model of Escherichia coli 2875000, version 2.01: 4 reactions and 2 genes.

- Coniferaldehyde + H2O + NADP+ <-> Ferulate + 2 H+ + NADPH in the cytosol. Coniferyl aldehyde:NADP oxidoreductase, encoded by WP_001703130.1 or EC2875000_RS16395.
- Coniferaldehyde + H2O + NAD+ <-> Ferulate + 2 H+ + NADH in the cytosol. Coniferyl aldehyde:NAD oxidoreductase, encoded by WP_001703130.1 or EC2875000_RS16395.
- H2O + NADP+ + Sinapaldehyde <-> 2 H+ + NADPH + Sinapate in the cytosol. sinapoyl aldehyde:NADP oxidoreductase, encoded by EC2875000_RS16395 or WP_001703130.1.
- H2O + NAD+ + Sinapaldehyde <-> 2 H+ + NADH + Sinapate in the cytosol. sinapoyl aldehyde:NAD oxidoreductase, encoded by WP_001703130.1 or EC2875000_RS16395.

Genes: WP_001703130.1, EC2875000_RS16395

Subsystem: Phenylpropanoid biosynthesis